Biotin metabolism in Castellaniella defragrans 65Phen
Subsystem of KBase model GCF_000612685.1, a genome-scale metabolic model of Castellaniella defragrans 65Phen. It holds 3 reactions and 5 genes.
The model file names no subsystems; reactions are grouped by the subsystem or pathway that their identifiers have in BiGG, VMH, KEGG or MetaCyc, so a group may be only a fragment of its pathway.

1. 6-Carboxyhexanoyl-CoA:L-alanine C-carboxyhexanoyltransferase (decarboxylating) (rxn02297_c0), EC 2.3.1.47
   L-Alanine + H+ + Pimeloyl-CoA → CoA + CO2 + 8-Amino-7-oxononanoate  (cytosol)
   Genes: BN940_RS12840

2. S-Adenosyl-L-methionine:8-amino-7-oxononanoate aminotransferase (rxn02312_c0), EC 2.6.1.62
   S-Adenosyl-L-methionine + 8-Amino-7-oxononanoate ⇌ 7-8-Diaminononanoate + S-Adenosyl-4-methylthio-2-oxobutanoate  (cytosol)
   Genes: BN940_RS02090 and BN940_RS12845 and BN940_RS12555

3. 7,8-Diaminononanoate:carbon-dioxide cyclo-ligase (rxn02277_c0), EC 6.3.3.3
   ATP + CO2 + 7-8-Diaminononanoate → ADP + Phosphate + 3 H+ + Dethiobiotin  (cytosol)
   Genes: BN940_RS12825

Genes: BN940_RS02090, BN940_RS12845, BN940_RS12555, BN940_RS12825, BN940_RS12840